Phenylpropanoid biosynthesis in Limosilactobacillus gastricus DSM 16045
Subsystem of 1423749.3 (emmamglass/ProbioticsAndWomensHealth), a genome-scale metabolic model of Limosilactobacillus gastricus DSM 16045. It holds 3 reactions and 3 genes.
The model file names no subsystems; reactions are grouped by the subsystem or pathway that their identifiers have in BiGG, VMH, KEGG or MetaCyc, so a group may be only a fragment of its pathway.
The model names genes by KEGG entries, such as noa:BKM31_32915. These are probably homologs, not this organism's own genes.

reaction | equation | compartment | EC | gene rule | PMID
rxn33569_c: Beta-D-Glucosyl-2-Coumarinate Glucohydrolase | beta-D-Glucosyl-2-coumarinate + H2O ⇌ 2-Coumarinate + beta-D-Glucose | cytosol | 3.2.1.21 | noa:BKM31_32915 or now:GBF35_11770 | -
rxn02118_c: phenylacrylic acid decarboxylase | 4-Coumarate + H+ → 4-Vinylphenol + CO2 | cytosol | 4.1.1.- | mab:MAB_2766 | -
rxn02415_c: rxn02415 | Caffeate + H+ → 3,4-Dihydroxystyrene + CO2 | cytosol | 4.1.1.- | mab:MAB_2766 | -